Path2Models BMID000000140338: Zeatin biosynthesis
Organism: Flexistipes sinusarabici (strain DSM 4947 / MAS 10)
1 reaction and 1 gene.
The model assigns no subsystems; reactions are grouped by the KEGG pathway of their KEGG reaction, so a group may be only a fragment of its pathway. Arrows are two-way because the pipeline did not curate directions.

1. delta2-isopentenyl-diphosphate:tRNA isopentenyltransferase (MNXR59223_i), EC 2.5.1.75, 2.5.1.8
   Dimethylallyl diphosphate + polynucleotide <-> diphosphate(3-) + tRNA containing 6-isopentenyladenosine  (intracellular)
   Genes: Flexsi_1036